One subsystem of AGORA2 Streptococcus agalactiae GB00174, a genome-scale metabolic model of Streptococcus agalactiae GB00174, version 2.01: 171 reactions and 2 genes.

reaction | equation | compartment | EC | gene rule | PMID
1-hydroxy S-ibuprofen beta-glucuronidase | 1-hydroxy S-ibuprofen-glucuronide + H2O → 1-hydroxy S-ibuprofen + D-glucuronate + H+ | cytosol | - | 1154904.3.1503_56.peg | -
1-OH-midazolam-glucuronide beta-glucuronidase | 1-OH-midazolam-glucuronide + H2O → 1-OH-midazolam + D-glucuronate | cytosol | - | 1154904.3.1503_56.peg | -
2-hydroxy-atorvastatin-acyl-glucuronide beta-glucuronidase | 2-hydroxy-atorvastatin-acyl-glucuronide + H2O → 2-hydroxy-atorvastatin-acid / ortho-hydroxy-atorvastatin acid + D-glucuronate + H+ | cytosol | - | 1154904.3.1503_56.peg | -
2-hydroxy-atorvastatin-lactone-glucuronide beta-glucuronidase | 2-hydroxy-atorvastatin-lactone-glucuronide + H2O → 2-hydroxy-atorvastatin-lactone / ortho-hydroxy-atorvastatin lactone + D-glucuronate | cytosol | - | 1154904.3.1503_56.peg | -
2-hydroxy-S-ibuprofen beta-glucuronidase | 2-hydroxy S-ibuprofen-glucuronide + H2O → 2-hydroxy-S-ibuprofen + D-glucuronate + H+ | cytosol | - | 1154904.3.1503_56.peg | -
2-Hydroxy Carbamazepine Glucuronide beta-glucuronidase | 2-Hydroxy Carbamazepine Glucuronide + H2O → 2-Hydroxycarbamazepine + D-glucuronate | cytosol | - | 1154904.3.1503_56.peg | -
2-Hydroxymetronidazole Glucuronide beta-glucuronidase | 2-Hydroxymetronidazole Glucuronide + H2O → 2-Hydroxymetronidazole + D-glucuronate | cytosol | - | 1154904.3.1503_56.peg | -
3-hydroxy S-ibuprofen beta-glucuronidase | 3-hydroxy S-ibuprofen-glucuronide + H2O → 3-hydroxy S-ibuprofen + D-glucuronate + H+ | cytosol | - | 1154904.3.1503_56.peg | -
3-Hydroxy Carbamazepine Glucuronide beta-glucuronidase | 3-Hydroxy Carbamazepine Glucuronide + H2O → 3-Hydroxycarbamazepine + D-glucuronate | cytosol | - | 1154904.3.1503_56.peg | -
3-Hydroxydesloratadine Glucuronide beta-glucuronidase | 3-Hydroxydesloratadine Glucuronide + H2O → 3-Hydroxydesloratadine + D-glucuronate | cytosol | - | 1154904.3.1503_56.peg | -
3-Hydroxy N-Desethylamiodarone Glucuronide (3-Hydroxy_MDEA_Glc) (M15) beta-glucuronidase | 3-Hydroxy N-Desethylamiodarone Glucuronide (3-Hydroxy_MDEA_Glc) (M15) + H2O → 3-Hydroxy N-Desethylamiodarone (3-Hydroxy_MDEA) (M8) + D-glucuronate | cytosol | - | 1154904.3.1503_56.peg | -
3-Hydroxymorphinan O-Glucuronide beta-glucuronidase | 3-Hydroxymorphinan O-Glucuronide + H2O → 3-Hydroxymorphinan + D-glucuronate | cytosol | - | 1154904.3.1503_56.peg | -
4-Dehydroxytempol 1-O-Glucuronide beta-glucuronidase | 4-Dehydroxytempol 1-O-Glucuronide + H2O → 4-Dehydroxytempol + D-glucuronate + H+ | cytosol | - | 1154904.3.1503_56.peg | -
4-OH-midazolam-glucuronide beta-glucuronidase | 4-OH-midazolam-glucuronide + H2O → 4-OH-midazolam + D-glucuronate | cytosol | - | 1154904.3.1503_56.peg | -
4-Hydroxydiclofenac Glucuronide beta-glucuronidase | 4-Hydroxydiclofenac Glucuronide + H2O → 4-Hydroxydiclofenac + D-glucuronate + H+ | cytosol | - | 1154904.3.1503_56.peg | -
4-Hydroxybenzyl Ketoprofen Glucuronide beta-glucuronidase | 4-Hydroxybenzyl Ketoprofen Glucuronide + H2O → 4-Hydroxybenzyl Ketoprofen + D-glucuronate + H+ | cytosol | - | 1154904.3.1503_56.peg | -
4-Hydroxy Levamisole Glucuronide beta-glucuronidase | 4-Hydroxy Levamisole Glucuronide + H2O → 4-Hydroxy Levamisole (M1) + D-glucuronate | cytosol | - | 1154904.3.1503_56.peg | -
4-Hydroxymethamphetamine Glucuronide beta-glucuronidase | 4-Hydroxymethamphetamine Glucuronide + H2O → 4-Hydroxymethamphetamine + D-glucuronate + H+ | cytosol | - | 1154904.3.1503_56.peg | -
4-Hydroxypropranolol Glucuronide beta-glucuronidase | 4-Hydroxypropranolol Glucuronide + H2O → 4-Hydroxypropanolol + D-glucuronate | cytosol | - | 1154904.3.1503_56.peg | -
4-Hydroxy Triazolam Glucuronide beta-glucuronidase | 4-Hydroxy Triazolam Glucuronide + H2O → 4-Hydroxytriazolam + D-glucuronate | cytosol | - | 1154904.3.1503_56.peg | -
4-Hydroxyvoriconazole Glucuronide beta-glucuronidase | 4-Hydroxyvoriconazole Glucuronide + H2O → 4-Hydroxyvoriconazole + D-glucuronate + H+ | cytosol | - | 1154904.3.1503_56.peg | -
5-hydroxy-fluvastatin-glucuronide beta-glucuronidase | 5-hydroxy-fluvastatin-glucuronide + H2O → 5-hydroxy-fluvastatin + D-glucuronate | cytosol | - | 1154904.3.1503_56.peg | -
5-Hydroxy-Sulfapyridine-O-Glucuronide beta-glucuronidase | 5-Hydroxy-Sulfapyridine-O-Glucuronide + H2O → 5-Hydroxy-Sulfapyridine + D-glucuronate + H+ | cytosol | - | 1154904.3.1503_56.peg | -
6-beta-OH-gliclazide-glucuronide beta-glucuronidase | 6-beta-OH-gliclazide-glucuronide + H2O → 6-beta-OH-gliclazide + D-glucuronate | cytosol | - | 1154904.3.1503_56.peg | -
6-hydroxy-fluvastatin-glucuronide beta-glucuronidase | 6-hydroxy-fluvastatin-glucuronide + H2O → 6-hydroxy-fluvastatin + D-glucuronate | cytosol | - | 1154904.3.1503_56.peg | -
7-beta-OH-gliclazide beta-glucuronidase | 7-beta-OH-gliclazide-glucuronide + H2O → 7-beta-OH-gliclazide + D-glucuronate | cytosol | - | 1154904.3.1503_56.peg | -
7-hydroxy-Efavirenz Glucuronide beta-glucuronidase | 7-hydroxy-Efavirenz Glucuronide + H2O → 7-hydroxy-Efavirenz + D-glucuronate + H+ | cytosol | - | 1154904.3.1503_56.peg | -
8 14-Dihydroxyefavirenz Glucuronide beta-glucuronidase | 8,14-Dihydroxyefavirenz Glucuronide + H2O → 8,14-Dihydroxyefavirenz + D-glucuronate + H+ | cytosol | - | 1154904.3.1503_56.peg | -
8-hydroxy-Efavirenz Glucuronide beta-glucuronidase | 8-hydroxy-Efavirenz Glucuronide + H2O → 8-hydroxy-Efavirenz + D-glucuronate + H+ | cytosol | - | 1154904.3.1503_56.peg | -
Acetaminophen glucuronide beta-glucuronidase | Acetaminophen glucuronide + H2O → acetaminophen/ paracetamol + D-glucuronate | cytosol | - | 1154904.3.1503_56.peg | -
Acetaminophen Glucuronide beta-glucuronidase | Acetaminophen Glucuronide + H2O → acetaminophen/ paracetamol + D-glucuronate | cytosol | - | 1154904.3.1503_56.peg | -
Acetyl 4-Aminobenzoylglycine Glucuronide beta-glucuronidase | Acetyl 4-Aminobenzoylglycine Glucuronide + H2O → Acetyl 4-Aminobenzoylglycine + D-glucuronate | cytosol | - | 1154904.3.1503_56.peg | -
4-Hydroxyalprazolam Glucuronide beta-glucuronidase | 4-Hydroxyalprazolam Glucuronide + H2O → 4-Hydroxyalprazolam + D-glucuronate | cytosol | - | 1154904.3.1503_56.peg | -
Alpha-Hydroxyalprazolam Glucuronide beta-glucuronidase | Alpha-Hydroxyalprazolam Glucuronide + H2O → Alpha-Hydroxyalprazolam + D-glucuronate | cytosol | - | 1154904.3.1503_56.peg | -
Desmethylalfentanil Glucuronide (AM14 Glucuronide) beta-glucuronidase | Desmethylalfentanil Glucuronide (AM14 Glucuronide) + H2O → Desmethylalfentanil (AM14) + D-glucuronate + H+ | cytosol | - | 1154904.3.1503_56.peg | -
AM1c-glucuronide (cyclosporine) beta-glucuronidase | AM1c-glucuronide (cyclosporine) + H2O → AM1c (cyclosporine) + D-glucuronate | cytosol | - | 1154904.3.1503_56.peg | -
N-(4-Hydroxyphenyl)Propanamide Glucuronide (AM5 Glucuronide) beta-glucuronidase | N-(4-Hydroxyphenyl)Propanamide Glucuronide (AM5 Glucuronide) + H2O → N-(4-Hydroxyphenyl)Propanamide (AM5) + D-glucuronate + H+ | cytosol | - | 1154904.3.1503_56.peg | -
Desmethylnoralfentanil Glucuronide (AM6 Glucuronide) beta-glucuronidase | Desmethylnoralfentanil Glucuronide (AM6 Glucuronide) + H2O → Desmethylnoralfentanil (AM6) + D-glucuronate + H+ | cytosol | - | 1154904.3.1503_56.peg | -
Carboxylamiodarone Glucuronide (M19) beta-glucuronidase | Carboxylamiodarone Glucuronide (M19) + H2O → Carboxylamiodarone (M12) + D-glucuronate + H+ | cytosol | - | 1154904.3.1503_56.peg | -
Amiodarone Glucuronide (M16) beta-glucuronidase | Amiodarone Glucuronide (M16) + H2O → Amiodarone + D-glucuronate + H+ | cytosol | - | 1154904.3.1503_56.peg | -
Amantadine M6 Glucuronide beta-glucuronidase | Amantadine M6 Glucuronide + H2O → Oxidation Product Of M3 M6 + D-glucuronate | cytosol | - | 1154904.3.1503_56.peg | -
4-Aminobenzoylglycine Glucuronide beta-glucuronidase | 4-Aminobenzoylglycine Glucuronide + H2O → 4-Aminobenzoylglycine + D-glucuronate | cytosol | - | 1154904.3.1503_56.peg | -
atorvastatin-acyl-glucuronide / G2 beta-glucuronidase | atorvastatin-acyl-glucuronide / G2 → atorvastatin-lactone + D-glucuronate | cytosol | - | 1154904.3.1503_56.peg | -
atorvastatin-ether-glucuronide -G1 beta-glucuronidase | atorvastatin-ether-glucuronide -G1 + 2 H2O → atorvastatin-acid + 2 D-glucuronate | cytosol | - | 1154904.3.1503_56.peg | -
atorvastatin-lactone-ether-glucuronide / G3 beta-glucuronidase | atorvastatin-lactone-ether-glucuronide / G3 + H2O → atorvastatin-lactone + D-glucuronate | cytosol | - | 1154904.3.1503_56.peg | -
Bis-(P-Hydroxy-Phenyl)-Pyridyl-2-Methane Glucuronide beta-glucuronidase | Bis-(P-Hydroxy-Phenyl)-Pyridyl-2-Methane Glucuronide + H2O → (Bis-(P-Hydroxyphenyl)-Pyridyl-2-Methane + D-glucuronate + H+ | cytosol | - | 1154904.3.1503_56.peg | -
BILR M10 beta-glucuronidase | BILR M10 + H2O → BILR 355 + D-glucuronate + H+ | cytosol | - | 1154904.3.1503_56.peg | -
BILR M12 beta-glucuronidase | BILR M12 + H2O → BILR M7 + D-glucuronate + H+ | cytosol | - | 1154904.3.1503_56.peg | -
BILR M15 beta-glucuronidase | BILR M15 + H2O → BILR M14 + D-glucuronate + H+ | cytosol | - | 1154904.3.1503_56.peg | -
BILR M16 beta-glucuronidase | BILR M16 + H2O → BILR 355 + D-glucuronate + H+ | cytosol | - | 1154904.3.1503_56.peg | -
Bosentan Glucuronide beta-glucuronidase | Bosentan Glucuronide + H2O → Bosentan + D-glucuronate + H+ | cytosol | - | 1154904.3.1503_56.peg | -
Benzoic Acid Glucuronide beta-glucuronidase | Benzoic Acid Glucuronide + H2O → benzoate + D-glucuronate + H+ | cytosol | - | 1154904.3.1503_56.peg | -
S-carboxy ibuprofen beta-glucuronidase | S-carboxy ibuprofen glucuronide + H2O → S-carboxy ibuprofen + D-glucuronate + H+ | cytosol | - | 1154904.3.1503_56.peg | -
Carbamazepine Glucuronide beta-glucuronidase | Carbamazepine Glucuronide + H2O → Carbamazepine + D-glucuronate | cytosol | - | 1154904.3.1503_56.peg | -
CD6168 Glucuronide beta-glucuronidase | CD6168 Glucuronide + H2O → CD6168 + D-glucuronate + 2 H+ | cytosol | - | 1154904.3.1503_56.peg | -
Chloramphenicol 3-Glucuronide beta-glucuronidase | Chloramphenicol 3-Glucuronide + H2O → Chloramphenicol + D-glucuronate | cytosol | - | 1154904.3.1503_56.peg | -
Carboxycelecoxib Glucuronide beta-glucuronidase | Carboxycelecoxib Glucuronide + H2O → Carboxycelecoxib + D-glucuronate + H+ | cytosol | - | 1154904.3.1503_56.peg | -
Celecoxib Glucuronide beta-glucuronidase | Celecoxib Glucuronide + H2O → Celecoxib + D-glucuronate | cytosol | - | 1154904.3.1503_56.peg | -
Clopidogrel Acyl-Beta-D-Glucuronide beta-glucuronidase | Clopidogrel Acyl-Beta-D-Glucuronide + H2O → Clopidogrel Carboxylic Acid + D-glucuronate | cytosol | - | 1154904.3.1503_56.peg | -
cerivastatin-M1-glucuronide beta-glucuronidase | cerivastatin-M1-glucuronide + H2O → cerivastatin-M1 + D-glucuronate | cytosol | - | 1154904.3.1503_56.peg | -
cerivastatin-M23-glucuronide beta-glucuronidase | cerivastatin-M23-glucuronide + H2O → cerivastatin-M23 + D-glucuronate | cytosol | - | 1154904.3.1503_56.peg | -
Deaminated Amiodarone Glucuronide (M14) beta-glucuronidase | Deaminated Amiodarone Glucuronide (M14) + H2O → Deaminated Amiodarone (M5) + D-glucuronate | cytosol | - | 1154904.3.1503_56.peg | -
Diclofenac Acyl Glucuronide beta-glucuronidase | Diclofenac Acyl Glucuronide + H2O → Diclofenac + D-glucuronate + H+ | cytosol | - | 1154904.3.1503_56.peg | -
Di-N-Desethylamiodarone Glucuronide Conjugate (DDEA_Glc) beta-glucuronidase | Di-N-Desethylamiodarone Glucuronide Conjugate (DDEA_Glc) + H2O → Di-N-Desethylamiodarone (DDEA) + D-glucuronate | cytosol | - | 1154904.3.1503_56.peg | -
Desmethylastemozole Glucuronide beta-glucuronidase | Desmethylastemozole Glucuronide + H2O → Desmethylastemizole + D-glucuronate | cytosol | - | 1154904.3.1503_56.peg | -
Cytidine Deaminase (Gemcitabine) | Gemcitabine + H2O + H+ → 2,2-Difluorodeoxyuridine + Ammonium | cytosol | - | 1154904.3.1825.peg | -
Digoxin 16-Glucuronide beta-glucuronidase | Digoxin 16-Glucuronide + H2O → Digoxin + D-glucuronate + H+ | cytosol | - | 1154904.3.1503_56.peg | -
Deleobuvir Glucuronide beta-glucuronidase | Deleobuvir Glucuronide + H2O → Deleobuvir + D-glucuronate + 2 H+ | cytosol | - | 1154904.3.1503_56.peg | -
Donepezil Metabolite M11 beta-glucuronidase | Donepezil Metabolite M11 + H2O → 6-O-Desmethyldonepezil + D-glucuronate | cytosol | - | 1154904.3.1503_56.peg | -
Donepezil Metabolite M12 beta-glucuronidase | Donepezil Metabolite M12 + H2O → 5-O-Desmethyl Donepezil + D-glucuronate | cytosol | - | 1154904.3.1503_56.peg | -
Donepezil Metabolite M13 beta-glucuronidase | Donepezil Metabolite M13 + H2O → Donepezil Metabolite M9 + D-glucuronate | cytosol | - | 1154904.3.1503_56.peg | -
Donepezil Metabolite M14 beta-glucuronidase | Donepezil Metabolite M14 + H2O → Donepezil Metabolite M9 + D-glucuronate | cytosol | - | 1154904.3.1503_56.peg | -
Etravarine Dihydroxylated Glucuronide beta-glucuronidase | Etravarine Dihydroxylated Glucuronide + H2O → Etravarine Dihydroxylated (M4, M5, M6) + D-glucuronate + H+ | cytosol | - | 1154904.3.1503_56.peg | -
Dihydroxyvoriconazole Glucuronide beta-glucuronidase | Dihydroxyvoriconazole Glucuronide + H2O → Dihydroxyvoriconazole + D-glucuronate + H+ | cytosol | - | 1154904.3.1503_56.peg | -
Dextrorphan O-Glucuronide beta-glucuronidase | Dextrorphan O-Glucuronide + H2O → Dextrorphan + D-glucuronate + H+ | cytosol | - | 1154904.3.1503_56.peg | -
Efavirenz Glucuronide beta-glucuronidase | Efavirenz Glucuronide + H2O → Efavirenz + D-glucuronate + H+ | cytosol | - | 1154904.3.1503_56.peg | -
Eltrombopag Glucuronide (M2) beta-glucuronidase | Eltrombopag Glucuronide (M2) + H2O → Eltrombopag + D-glucuronate + H+ | cytosol | - | 1154904.3.1503_56.peg | -
Eltrombopag M4 (Glucuronide Conjugate) beta-glucuronidase | Eltrombopag M4 (Glucuronide Conjugate) + H2O → D-glucuronate + H+ + Sb_Y (Intermediate Of M4) | cytosol | - | 1154904.3.1503_56.peg | -
Estradiol-17-glucuronide beta-glucuronidase | 17beta-estradiol 3-glucosiduronic acid + H2O → Estradiol c + D-glucuronate + H+ | cytosol | - | 1154904.3.1503_56.peg | -
Estriol-16-glucuronide beta-glucuronidase | 16-Glucuronide-estriol + H2O → Estriol c + D-glucuronate + H+ | cytosol | - | 1154904.3.1503_56.peg | -
Estrone-3-glucuronide beta-glucuronidase | estrone 3-glucosiduronic acid + H2O → Estrone cytosol + D-glucuronate + H+ | cytosol | - | 1154904.3.1503_56.peg | -
Ezetimibe Glucuronide beta-glucuronidase | Ezetimibe Glucuronide + H2O → Ezetimibe + D-glucuronate | cytosol | - | 1154904.3.1503_56.peg | -
fluvstatin-glucuronide beta-glucuronidase | fluvstatin-glucuronide + H2O → fluvastatin + D-glucuronate | cytosol | - | 1154904.3.1503_56.peg | -
des-isopropyl-dihydro-fluvastatin-tetranor-glucuronide beta-glucuronidase | des-isopropyl-dihydro-fluvastatin-tetranor-glucuronide + H2O → des-isopropyl-dihydro-fluvastatin-tetranor + D-glucuronate | cytosol | - | 1154904.3.1503_56.peg | -
Galantamine Glucuronide beta-glucuronidase | Galantamine Glucuronide + H2O → D-glucuronate + Galantamine | cytosol | - | 1154904.3.1503_56.peg | -
Gemfibrozil 1-O-Beta-Glucuronide beta-glucuronidase | Gemfibrozil 1-O-Beta-Glucuronide + H2O → D-glucuronate + Gemfibrozil + H+ | cytosol | - | 1154904.3.1503_56.peg | -
M3 Glucuronide beta-glucuronidase | M3 Glucuronide + H2O → D-glucuronate + Gemfibrozil M3 (Benzoic Acid Metabolite) + H+ | cytosol | - | 1154904.3.1503_56.peg | -
M2 Glucuronide beta-glucuronidase | M2 Glucuronide + H2O → D-glucuronate + Gemfibrozil M2 (Benzyl Alcohol Metabolite) + H+ | cytosol | - | 1154904.3.1503_56.peg | -
M1 Glucuronide beta-glucuronidase | M1 Glucuronide + H2O → D-glucuronate + Gemfibrozil M1 (4-Ring Hydroxylated Metabolite) + H+ | cytosol | - | 1154904.3.1503_56.peg | -
glucuronide-thiomethyl-acetaminophen conjugate beta-glucuronidase | glucuronide-thiomethyl-acetaminophen conjugate + H2O → D-glucuronate + thiomethyl-conjugate-acetaminophen | cytosol | - | 1154904.3.1503_56.peg | -
Hesperetin 3 7-Diglucuronide beta-glucuronidase | H2O + Hesperetin 3,7-Diglucuronide → D-glucuronate + Hesperetin 7-O-Glucuronide (Aglycone Of Hesperidin) | cytosol | - | 1154904.3.1503_56.peg | -
Hesperetin 7-O-Glucuronide (Aglycone Of Hesperidin) beta-glucuronidase | H2O + Hesperetin 7-O-Glucuronide (Aglycone Of Hesperidin) → D-glucuronate + Hesperetin | cytosol | - | 1154904.3.1503_56.peg | -
Hesperetin 3 7-Diglucuronide beta-glucuronidase | H2O + Hesperetin 3,7-Diglucuronide → D-glucuronate + Hesperetin 3-O-Glucuronide (Aglycone Of Hesperidin) | cytosol | - | 1154904.3.1503_56.peg | -
Hesperetin 3-O-Glucuronide (Aglycone Of Hesperidin) beta-glucuronidase | H2O + Hesperetin 3-O-Glucuronide (Aglycone Of Hesperidin) → D-glucuronate + Hesperetin | cytosol | - | 1154904.3.1503_56.peg | -
Hesperetin 3-O-Glucuronide 7-Sulfate beta-glucuronidase | H2O + Hesperetin 3-O-Glucuronide 7-Sulfate → D-glucuronate + H+ + Hesperetin 7-O-Sulfate | cytosol | - | 1154904.3.1503_56.peg | -
Hesperetin 7-O-Glucuronide 3-Sulfate beta-glucuronidase | H2O + Hesperetin 7-O-Glucuronide 3-Sulfate → D-glucuronate + H+ + Hesperetin 3-O-Sulfate | cytosol | - | 1154904.3.1503_56.peg | -
ibuprofen acyl glucuronide beta-glucuronidase | H2O + ibuprofen acyl glucuronide → D-glucuronate + H+ + ibuprofen-S | cytosol | - | 1154904.3.1503_56.peg | -
Indomethacin Glucuronide beta-glucuronidase | H2O + Indomethacin Glucuronide → D-glucuronate + H+ + Indomethacin | cytosol | - | 1154904.3.1503_56.peg | -
Indanyl Glucuronide M1 beta-glucuronidase | H2O + Indanyl Glucuronide M1 → D-glucuronate + H+ + Indinavir | cytosol | - | 1154904.3.1503_56.peg | -
Isosorbide 5-Mononitrate 2-Beta-D-Glucuronide beta-glucuronidase | H2O + Isosorbide 5-Mononitrate 2-Beta-D-Glucuronide → D-glucuronate + Isosorbide 5-Mononitrate | cytosol | - | 1154904.3.1503_56.peg | -
Ketoprofen Glucuronide beta-glucuronidase | H2O + Ketoprofen Glucuronide → D-glucuronate + H+ + Ketoprofen (2-(3-Benzoylphenyl)Propionic Acid) | cytosol | - | 1154904.3.1503_56.peg | -
Losartan-N1-glucuronide beta-glucuronidase | H2O + Losartan-N1-glucuronide → D-glucuronate + H+ + Losartan | cytosol | - | 1154904.3.1503_56.peg | -
Losartan-M4 (glucuronide derivative) beta-glucuronidase | H2O + Losartan-M4 (glucuronide derivative) → D-glucuronate + H+ + Losartan-E3174/ losartan-M6 | cytosol | - | 1154904.3.1503_56.peg | -
Losartan-N2-glucuronide / Losartan-M7 beta-glucuronidase | H2O + Losartan-N2-glucuronide / Losartan-M7 → D-glucuronate + H+ + Losartan | cytosol | - | 1154904.3.1503_56.peg | -
Midazolam-glucuronide beta-glucuronidase | H2O + Midazolam-Glucuronide → D-glucuronate + H+ + Midazolam | cytosol | - | 1154904.3.1503_56.peg | -
Midazolam Glucuronide beta-glucuronidase | H2O + Midazolam Glucuronide → D-glucuronate + Midazolam | cytosol | - | 1154904.3.1503_56.peg | -
Misonidazole Glucuronide beta-glucuronidase | H2O + Misonidazole Glucuronide → D-glucuronate + Misonidazole | cytosol | - | 1154904.3.1503_56.peg | -
Morphine 3-Glucuronide beta-glucuronidase | H2O + Morphine 3-Glucuronide → D-glucuronate + H+ + Morphine | cytosol | - | 1154904.3.1503_56.peg | -
Morphine 6-Glucuronide beta-glucuronidase | H2O + Morphine 6-Glucuronide → D-glucuronate + H+ + Morphine | cytosol | - | 1154904.3.1503_56.peg | -
Metronidazole Beta-D-Glucuronide beta-glucuronidase | H2O + Metronidazole Beta-D-Glucuronide → D-glucuronate + Metronidazole | cytosol | - | 1154904.3.1503_56.peg | -
Nisoldipine (M5) Glucuronide beta-glucuronidase | H2O + Nisoldipine (M5) Glucuronide → D-glucuronate + H+ + Nisoldipine (M5) | cytosol | - | 1154904.3.1503_56.peg | -
Norverapamil Glucuronide beta-glucuronidase | H2O + H+ + Norverapamil Glucuronide → D-glucuronate + Norverapamil | cytosol | - | 1154904.3.1503_56.peg | -
N-Hydroxylated Phenacetin Glucuronide beta-glucuronidase | N-Hydroxylated Phenacetin Glucuronide + H2O → N-Hydroxylated Phenacetin + D-glucuronate | cytosol | - | 1154904.3.1503_56.peg | -
O-Desmethylepigalantamine Glucuronide beta-glucuronidase | H2O + O-Desmethylepigalantamine Glucuronide → D-glucuronate + O-Desmethylepigalantamine | cytosol | - | 1154904.3.1503_56.peg | -
O-Desmethylgalantamine Glucuronide beta-glucuronidase | H2O + O-Desmethylgalantamine Glucuronide → D-glucuronate + O-Desmethylgalantamine | cytosol | - | 1154904.3.1503_56.peg | -
Etravarine Monohydroxylated Glucuronide (M7) beta-glucuronidase | H2O + Etravarine Monohydroxylated Glucuronide (M7) → D-glucuronate + H+ + Etravarine Monohydroxylated (M1, M2, M3) | cytosol | - | 1154904.3.1503_56.peg | -
Phenobarbital O-Glucuronide beta-glucuronidase | H2O + Phenobarbital O-Glucuronide → D-glucuronate + P-Hydroxyphenobarbital | cytosol | - | 1154904.3.1503_56.peg | -
3-(3-Hydroxyphenyl)Propionate Glucuronide beta-glucuronidase | H2O + 3-(3-Hydroxyphenyl)Propionate Glucuronide → D-glucuronate + p-hydroxyphenylpropionic acid | cytosol | - | 1154904.3.1503_56.peg | -
Phenacetin Glucuronide beta-glucuronidase | H2O + Phenacetin Glucuronide → N-Hydroxylated Phenacetin + D-glucuronate | cytosol | - | 1154904.3.1503_56.peg | -
Probenecid Acyl Beta-D-Glucuronide beta-glucuronidase | H2O + Probenecid Acyl Beta-D-Glucuronide → D-glucuronate + H+ + Probenecid | cytosol | - | 1154904.3.1503_56.peg | -
Prontosil Glucuronide beta-glucuronidase | H2O + Prontosil Glucuronide → D-glucuronate + Prontosil | cytosol | - | 1154904.3.1503_56.peg | -
Propranolol Glucuronide beta-glucuronidase | H2O + Propranolol Glucuronide → D-glucuronate + Propranolol | cytosol | - | 1154904.3.1503_56.peg | -
Paroxetine Mii Glucuronide beta-glucuronidase | H2O + Paroxetine Mii Glucuronide → D-glucuronate + H+ + Paroxetine Mii | cytosol | - | 1154904.3.1503_56.peg | -
Paroxetine Mi Glucuronide beta-glucuronidase | H2O + Paroxetine Mi Glucuronide → D-glucuronate + H+ + Paroxetine Mi | cytosol | - | 1154904.3.1503_56.peg | -
pitavastatin-glucuronide beta-glucuronidase | 2 H2O + pitavastatin-glucuronide → 2 D-glucuronate + 2 H+ + pitavastatin | cytosol | - | 1154904.3.1503_56.peg | -
pravastatin glucuronide beta-glucuronidase | H2O + pravastatin glucuronide → D-glucuronate + pravastatin | cytosol | - | 1154904.3.1503_56.peg | -
Lactam N-Glucuronide Of R406 beta-glucuronidase | H2O + Lactam N-Glucuronide Of R406 → D-glucuronate + H+ + R406 | cytosol | - | 1154904.3.1503_56.peg | -
Glucuronide R529 beta-glucuronidase | H2O + Glucuronide R529 → D-glucuronate + H+ + R529 | cytosol | - | 1154904.3.1503_56.peg | -
Regorafenib-glucuronide beta-glucuronidase | H2O + regorafenib-N-ß-glucuronide → D-glucuronate + H+ + Regorafenib | cytosol | - | 1154904.3.1503_56.peg | -
Repaglinide Acyl-Beta-D-Glucuronide beta-glucuronidase | H2O + Repaglinide Acyl-Beta-D-Glucuronide → D-glucuronate + H+ + Repaglinide | cytosol | - | 1154904.3.1503_56.peg | -
SKF 104557 Carbamyl Glucuronide beta-glucuronidase | H2O + SKF 104557 Carbamyl Glucuronide → CO2 + D-glucuronate + H+ + SKF 104557 (N-Despropyl Ropinirole) | cytosol | - | 1154904.3.1503_56.peg | -
SKF 96990 Glucuronide beta-glucuronidase | H2O + SKF 96990 Glucuronide → D-glucuronate + SKF 96990 | cytosol | - | 1154904.3.1503_56.peg | -
SKF 89124 Glucuronide beta-glucuronidase | H2O + SKF 89124 Glucuronide → D-glucuronate + Hydroxy Ropinirole | cytosol | - | 1154904.3.1503_56.peg | -
rosuvastatin-glucuronide beta-glucuronidase | 2 H2O + rosuvastatin-glucuronide → 2 D-glucuronate + 2 H+ + rosuvastatin | cytosol | - | 1154904.3.1503_56.peg | -
R-6-Hydroxywarfarin Glucuronate beta-glucuronidase | R-6-Hydroxywarfarin Glucuronate + H2O → R-6-Hydroxywarfarin + D-glucuronate + 2 H+ | cytosol | - | 1154904.3.1503_56.peg | -
R-7-Hydroxy Warfarin Glucuronate beta-glucuronidase | R-7-Hydroxy Warfarin Glucuronate + H2O → R-7-Hydroxywarfarin + D-glucuronate + 2 H+ | cytosol | - | 1154904.3.1503_56.peg | -
R-8-Hydroxywarfarin Glucuronate beta-glucuronidase | R-8-Hydroxywarfarin Glucuronate + H2O → R-8-Hydroxywarfarin + D-glucuronate + 2 H+ | cytosol | - | 1154904.3.1503_56.peg | -
SCH 488128 beta-glucuronidase | H2O + SCH 488128 → Ezetimibe + D-glucuronate | cytosol | - | 1154904.3.1503_56.peg | -
SCH 57871 Glucuronide beta-glucuronidase | H2O + SCH 57871 Glucuronide → D-glucuronate + SCH 57871 | cytosol | - | 1154904.3.1503_56.peg | -
Nw 1689 Acyl Glucuronide beta-glucuronidase | H2O + Nw 1689 Acyl Glucuronide → D-glucuronate + H+ + Nw 1689 (N-Dealkylated Safinamide) | cytosol | - | 1154904.3.1503_56.peg | -
Sulfathiazole Glucuronide beta-glucuronidase | H2O + Sulfathiazole Glucuronide → D-glucuronate + Sulfathiazole | cytosol | - | 1154904.3.1503_56.peg | -
simvastatin-acyl-glucuronide beta-glucuronidase | H2O + simvastatin-acyl-glucuronide → D-glucuronate + H+ + simvastatin dihydroxy acid form | cytosol | - | 1154904.3.1503_56.peg | -
2-Sulfamoylacetylphenol Glucuronide beta-glucuronidase | H2O + 2-Sulfamoylacetylphenol Glucuronide → D-glucuronate + H+ + 2-Sulfamoylacetylphenol | cytosol | - | 1154904.3.1503_56.peg | -
SN38 glucuronide beta-glucuronidase | H2O + SN38 glucuronide → D-glucuronate + H+ + SN-38 | cytosol | - | 1154904.3.1503_56.peg | -
Sulfinpyrazone Glucuronide beta-glucuronidase | H2O + Sulfinpyrazone Glucuronide → D-glucuronate + Sulfinpyrazone | cytosol | - | 1154904.3.1503_56.peg | -
Sulfinpyrazone Sulfone Glucuronide beta-glucuronidase | H2O + Sulfinpyrazone Sulfone Glucuronide → D-glucuronate + Sulfinpyrazone Sulfone | cytosol | - | 1154904.3.1503_56.peg | -
Sitagliptin M3 (Ether Glucuronide Conjugate Of A Hydroxylated Derivative) beta-glucuronidase | H2O + Sitagliptin M3 (Ether Glucuronide Conjugate Of A Hydroxylated Derivative) → D-glucuronate + Sitagliptin | cytosol | - | 1154904.3.1503_56.peg | -
Sitagliptin M4 (N-Carbomyl Glucuronide Conjugate) beta-glucuronidase | H2O + H+ + Sitagliptin M4 (N-Carbomyl Glucuronide Conjugate) → CO2 + D-glucuronate + Sitagliptin | cytosol | - | 1154904.3.1503_56.peg | -
S-4-Hydroxywarfarin Glucuronate beta-glucuronidase | S-4-Hydroxywarfarin Glucuronate + H2O → S-4-Hydroxywarfarin + D-glucuronate + 2 H+ | cytosol | - | 1154904.3.1503_56.peg | -
S-6-Hydroxywarfarin Glucuronate beta-glucuronidase | S-6-Hydroxywarfarin Glucuronate + H2O → S-6-Hydroxywarfarin + D-glucuronate + 2 H+ | cytosol | - | 1154904.3.1503_56.peg | -
N-(2-Methyl-3-Chlorophenyl)-Anthranilic Acid beta-glucuronidase | H2O + N-(2-Methyl-3-Chlorophenyl)-Anthranilic Acid → D-glucuronate + H+ + Tolfenamic Acid | cytosol | - | 1154904.3.1503_56.peg | -
Troglitazone Glucuronide beta-glucuronidase | H2O + Troglitazone Glucuronide → D-glucuronate + Troglitazone | cytosol | - | 1154904.3.1503_56.peg | -
N-(2-Hydroxymethyl-3-Chlorophenyl)-Anthranilic Acid beta-glucuronidase | H2O + N-(2-Hydroxymethyl-3-Chlorophenyl)-Anthranilic Acid → D-glucuronate + H+ + Tolfenamic Acid 2 | cytosol | - | 1154904.3.1503_56.peg | -
N-(2-Hydroxymethyl-3-Chloro-4-Hydroxyphenyl)-Anthranilic Acid beta-glucuronidase | H2O + N-(2-Hydroxymethyl-3-Chloro-4-Hydroxyphenyl)-Anthranilic Acid → D-glucuronate + H+ + Tolfenamic Acid 2A | cytosol | - | 1154904.3.1503_56.peg | -
N-(2-Formyl-3-Chlorophenyl) Anthranilic Acid beta-glucuronidase | H2O + N-(2-Formyl-3-Chlorophenyl) Anthranilic Acid → D-glucuronate + H+ + Tolfenamic Acid 3 | cytosol | - | 1154904.3.1503_56.peg | -
Tolfenamic Acid M4A beta-glucuronidase | H2O + Tolfenamic Acid M4A → D-glucuronate + H+ + Tolfenamic Acid 1A | cytosol | - | 1154904.3.1503_56.peg | -
N-(2-Methyl-3- Chloro-4-Hydroxyphenyl)-Anthranilic Acid beta-glucuronidase | H2O + N-(2-Methyl-3- Chloro-4-Hydroxyphenyl)-Anthranilic Acid → D-glucuronate + H+ + Tolfenamic Acid 1A | cytosol | - | 1154904.3.1503_56.peg | -
Tolfenamic Acid M5A beta-glucuronidase | H2O + Tolfenamic Acid M5A → D-glucuronate + Tolfenamic Acid 1B | cytosol | - | 1154904.3.1503_56.peg | -
Tolfenamic Acid M5B beta-glucuronidase | H2O + Tolfenamic Acid M5B → D-glucuronate + N-(2-Methyl-3-Chloro-5-Hydroxyphenyl)-Anthranilic Acid | cytosol | - | 1154904.3.1503_56.peg | -
N-(2-Methyl-3-Chloro-5-Hydroxyphenyl)-Anthranilic Acid beta-glucuronidase | H2O + N-(2-Methyl-3-Chloro-5-Hydroxyphenyl)-Anthranilic Acid → D-glucuronate + H+ + Tolfenamic Acid 1B | cytosol | - | 1154904.3.1503_56.peg | -
N-(2-Carboxy-3-Chlorophenyl)-Anthranilic Acid beta-glucuronidase | H2O + N-(2-Carboxy-3-Chlorophenyl)-Anthranilic Acid → D-glucuronate + H+ + Tolfenamic Acid 4 | cytosol | - | 1154904.3.1503_56.peg | -
N-(2-Methyl-3-Chloro-4-Metoxyphenyl)-Anthranilic Acid beta-glucuronidase | H2O + N-(2-Methyl-3-Chloro-4-Metoxyphenyl)-Anthranilic Acid → D-glucuronate + H+ + Tolfenamic Acid 1X | cytosol | - | 1154904.3.1503_56.peg | -
Telmisartan Glucuronide beta-glucuronidase | H2O + Telmisartan Glucuronide → D-glucuronate + H+ + Telmisartan | cytosol | - | 1154904.3.1503_56.peg | -
Tolcapone N-Acetyl Amino Glucuronide beta-glucuronidase | H2O + Tolcapone N-Acetyl Amino Glucuronide → D-glucuronate + Tolcapone N-Acetyl Amino Metabolite | cytosol | - | 1154904.3.1503_56.peg | -
Tolcapone Amine Glucuronide beta-glucuronidase | H2O + Tolcapone Amine Glucuronide → D-glucuronate + Tolcapone Amine Derivative | cytosol | - | 1154904.3.1503_56.peg | -
Tolcapone 3-Beta-D-Glucuronide beta-glucuronidase | H2O + Tolcapone 3-Beta-D-Glucuronide → D-glucuronate + Tolcapone | cytosol | - | 1154904.3.1503_56.peg | -
Tempol 1-O-Glucuronide And 4-O-Glucoside beta-glucuronidase | H2O + Tempol 1-O-Glucuronide And 4-O-Glucoside → D-glucuronate + H+ + Tempol 4-O-Glucoside | cytosol | - | 1154904.3.1503_56.peg | -
Tempol 4-O-Glucuronide beta-glucuronidase | H2O + Tempol 4-O-Glucuronide → D-glucuronate + H+ + Tempol Hydroxylamine | cytosol | - | 1154904.3.1503_56.peg | -
thiomethyl-sulphoxide-acetaminophen-glucuronide beta-glucuronidase | H2O + thiomethyl-sulphoxide-acetaminophen-glucuronide → D-glucuronate + thiomethyl-sulphoxide-conjugate-acetaminophen | cytosol | - | 1154904.3.1503_56.peg | -
Eltrombopag M3 (Glucuronide Conjugate) beta-glucuronidase | 2 S-Adenosyl-L-homocysteine + Eltrombopag M3 (Glucuronide Conjugate) + 4 H+ + 2 NADH → 2 S-Adenosyl-L-methionine + D-glucuronate + 2 NAD+ + Sb-611855 (Intermediate Of M3) | cytosol | - | 1154904.3.1503_56.peg | -
glucuronide-conjugate of 3-methoxy-acetaminophen beta-glucuronidase | S-Adenosyl-L-methionine + glucuronide-conjugate of 3-methoxy-acetaminophen + H2O → 3-methoxy-acetaminophen + S-Adenosyl-L-homocysteine + D-glucuronate + H+ | cytosol | - | 1154904.3.1503_56.peg | -

Subsystem: Drug metabolism